A KEGG organism pathway
Organism: Bacteroides fragilis NCTC 9343 (Prokaryotes > Bacteria > Bacteroidota > Bacteroides)
Genes are placed on KEGG's reference pathway by orthology. The organism may not use every step.

Reaction sequence 1:
1) D-Glucose 1-phosphate => dTDP-glucose. dTTP + D-Glucose 1-phosphate <=> Diphosphate + dTDP-glucose (R02328, EC 2.7.7.24). Catalysed by glucose-1-phosphate thymidylyltransferase: rmlA2 (BF9343_0968), rmlA1 (BF9343_1475), rffH1 (BF9343_3363), rffH2 (BF9343_3412).
2) dTDP-glucose => dTDP-4-oxo-6-deoxy-D-glucose. dTDP-glucose <=> dTDP-4-oxo-6-deoxy-D-glucose + H2O (R06513, EC 4.2.1.46). Catalysed by dTDP-glucose 4,6-dehydratase: rffG (BF9343_3411).
3) dTDP-4-oxo-6-deoxy-D-glucose <=> dTDP-4-dehydro-beta-L-rhamnose (R06514, EC 5.1.3.13). Catalysed by dTDP-4-dehydrorhamnose 3,5-epimerase: rfbC2 (BF9343_2302), rfbC1 (BF9343_3362), rmlC2 (BF9343_1476), rmlC1 (BF9343_0969).
4) dTDP-4-dehydro-beta-L-rhamnose => dTDP-L-rhamnose. dTDP-L-rhamnose + NADP+ <=> dTDP-4-dehydro-beta-L-rhamnose + NADPH + H+ (R02777, EC 1.1.1.133). Catalysed by dTDP-4-dehydrorhamnose reductase: rmlD (BF9343_1232), BF9343_2162, wcgU (BF9343_1828).

Reaction sequence 2:
1) GDP-mannose => GDP-4-dehydro-6-deoxy-D-mannose. GDP-mannose <=> GDP-4-dehydro-6-deoxy-D-mannose + H2O (R00888, EC 4.2.1.47). Catalysed by GDPmannose 4,6-dehydratase: BF9343_1805.
2) GDP-4-dehydro-6-deoxy-D-mannose => GDP-L-fucose. GDP-L-fucose + NADP+ <=> GDP-4-dehydro-6-deoxy-D-mannose + NADPH + H+ (R05692, EC 1.1.1.271). Catalysed by GDP-L-fucose synthase: fcl (BF9343_1804).

Reaction sequence 3:
1) UDP-N-acetyl-alpha-D-glucosamine <=> UDP-N-acetyl-D-mannosamine (R00420, EC 5.1.3.14). Catalysed by UDP-N-acetylglucosamine 2-epimerase (non-hydrolysing): BF9343_0709, BF9343_1865, BF9343_4189.
2) UDP-N-acetyl-D-mannosamine => UDP-N-acetyl-D-mannosaminouronate. UDP-N-acetyl-D-mannosamine + 2 NAD+ + H2O <=> UDP-N-acetyl-D-mannosaminouronate + 2 NADH + 2 H+ (R03317, EC 1.1.1.336). Catalysed by UDP-N-acetyl-D-mannosaminuronic acid dehydrogenase: BF9343_0708, BF9343_4190.

Reaction sequence 4 (genes listed for only part of it):
1) D-Glucose 1-phosphate <=> CDP-glucose. CTP + D-Glucose 1-phosphate <=> Diphosphate + CDP-glucose (R00956, EC 2.7.7.33). Catalysed by glucose-1-phosphate cytidylyltransferase: BF9343_2522.
2) CDP-glucose => CDP-4-dehydro-6-deoxy-D-glucose. CDP-glucose <=> CDP-4-dehydro-6-deoxy-D-glucose + H2O (R02426, EC 4.2.1.45). Catalysed by CDP-glucose 4,6-dehydratase: BF9343_2521.
3) CDP-4-dehydro-6-deoxy-D-glucose => CDP-4-dehydro-3,6-dideoxy-D-glucose. CDP-4-dehydro-3,6-dideoxy-D-glucose + NAD+ + H2O <=> CDP-4-dehydro-6-deoxy-D-glucose + NADH + H+ (R03391, EC 1.17.1.1). Catalysed by CDP-4-dehydro-6-deoxyglucose reductase, E1: BF9343_2523. Alternatively: CDP-4-dehydro-3,6-dideoxy-D-glucose + NADP+ + H2O <=> CDP-4-dehydro-6-deoxy-D-glucose + NADPH + H+ (R03392, EC 1.17.1.1). Catalysed by CDP-4-dehydro-6-deoxyglucose reductase, E1: BF9343_2523.
4) CDP-4-dehydro-3,6-dideoxy-D-glucose => CDP-3,6-dideoxy-D-glucose. Reaction R04265. No gene is listed for this step.
5) CDP-3,6-dideoxy-D-glucose <=> CDP-3,6-dideoxy-D-mannose (R04266, EC 5.1.3.10). Catalysed by CDP-paratose 2-epimerase: rfbE (BF9343_2519).

Reaction sequence 5 (genes listed for only part of it):
1) UDP-N-acetyl-alpha-D-glucosamine => UDP-2-acetamido-2,6-dideoxy-beta-L-arabino-hexos-4-ulose. UDP-N-acetyl-alpha-D-glucosamine <=> UDP-2-acetamido-2,6-dideoxy-beta-L-arabino-hexos-4-ulose + H2O (R09697, EC 4.2.1.115). Catalysed by UDP-N-acetylglucosamine 4,6-dehydratase: wcgS (BF9343_1826).
2) UDP-2-acetamido-2,6-dideoxy-beta-L-arabino-hexos-4-ulose => UDP-2-acetamido-2,6-dideoxy-beta-L-lyxo-4-hexulose. Reaction R12553. No gene is listed for this step.
3) UDP-2-acetamido-2,6-dideoxy-beta-L-lyxo-4-hexulose => UDP-2-acetamido-2,6-dideoxy-beta-L-talose. Reaction R12552. No gene is listed for this step.
4) UDP-2-acetamido-2,6-dideoxy-beta-L-talose <=> UDP-N-acetyl-beta-L-fucosamine (R10676, EC 5.1.3.28). Catalysed by UDP-N-acetyl-L-fucosamine synthase: wcgT (BF9343_1827).

Reaction sequence 6 (genes listed for only part of it):
1) UDP-N-acetyl-alpha-D-glucosamine => UDP-N-acetyl-2-amino-2-deoxy-D-glucuronate. UDP-N-acetyl-alpha-D-glucosamine + 2 NAD+ + H2O <=> UDP-N-acetyl-2-amino-2-deoxy-D-glucuronate + 2 NADH + 2 H+ (R00421, EC 1.1.1.136). Catalysed by UDP-N-acetyl-D-glucosamine/UDP-N-acetyl-D-galactosamine dehydrogenase: wcfF (BF9343_0977).
2) UDP-N-acetyl-2-amino-2-deoxy-D-glucuronate <=> UDP-N-acetyl-D-galactosaminuronic acid. Reaction R08706. No gene is listed for this step.
3) From the substrate of step 1: UDP-N-acetyl-alpha-D-glucosamine => UDP-N-acetyl-D-galactosamine. Reaction R00418. No gene is listed for this step.
4) UDP-N-acetyl-D-galactosamine => UDP-N-acetyl-D-galactosaminuronic acid. UDP-N-acetyl-D-galactosamine + 2 NAD+ + H2O <=> UDP-N-acetyl-D-galactosaminuronic acid + 2 NADH + 2 H+ (R06894, EC 1.1.1.-). Catalysed by UDP-N-acetyl-D-glucosamine/UDP-N-acetyl-D-galactosamine dehydrogenase: wcfF.

Further reactions:
- UDP-glucose => UDP-glucuronate. UDP-glucose + H2O + 2 NAD+ <=> UDP-glucuronate + 2 NADH + 2 H+ (R00286, EC 1.1.1.22). Catalysed by UDPglucose 6-dehydrogenase: wcfY (BF9343_1821), rkpK (BF9343_2303), BF9343_1478.
- D-Mannose 1-phosphate <=> GDP-mannose. GTP + D-Mannose 1-phosphate <=> Diphosphate + GDP-mannose (R00885, EC 2.7.7.13). Catalysed by mannose-1-phosphate guanylyltransferase: BF9343_2730, BF9343_4017.

Other genes on the map:
- galE (BF9343_2532): UDP-glucose 4-epimerase [K01784; EC 5.1.3.2]
- wcfM (BF9343_1302): putative LPS biosynthesis related UDP-galactopyranose mutase [K01854; EC 5.4.99.9]
- wcfX (BF9343_1820): putative LPS biosynthesis related UDP-glucuronic acid epimerase [K08679; EC 5.1.3.6]
- BF9343_3174: putative UDP-glucuronic acid epimerase [K08679; EC 5.1.3.6]
- BF9343_1583: putative mannose-6-phosphate isomerase [K01809; EC 5.3.1.8]
- BF9343_3569: putative phosphoglucomutase/phosphomannomutase family protein [K01840; EC 5.4.2.8]

Compounds on the reference map, across all species:
UDP-glucose; UDP-N-acetyl-alpha-D-glucosamine; UDP-alpha-D-galactose; D-Fructose 6-phosphate; GDP-mannose; D-Glucose 1-phosphate; CMP-N-acetylneuraminate; UDP-glucuronate; UDP-N-acetyl-D-galactosamine; N-Acetylneuraminate; D-Mannose 6-phosphate; GDP-L-fucose; CDP-glucose; UDP-D-galacturonate; D-Mannose 1-phosphate; N-Acetyl-D-mannosamine; dTDP-4-dehydro-beta-L-rhamnose; dTDP-glucose; UDP-N-acetyl-D-mannosamine; CDP-4-dehydro-6-deoxy-D-glucose; GDP-4-dehydro-6-deoxy-D-mannose; CDP-abequose; UDP-L-iduronate; GDP-6-deoxy-D-talose; GDP-6-deoxy-D-mannose; dTDP-6-deoxy-beta-L-talose; dTDP-L-rhamnose; CDP-3,6-dideoxy-D-glucose; CDP-3,6-dideoxy-D-mannose; UDP-alpha-D-galactofuranose; dTDP-4-amino-4,6-dideoxy-D-glucose; CDP-4-dehydro-3,6-dideoxy-D-glucose; dTDP-4-amino-4,6-dideoxy-D-galactose; N-Acetyl-alpha-D-glucosamine 1-phosphate; UDP-N-acetyl-2-amino-2-deoxy-D-glucuronate; UDP-2-acetamido-4-dehydro-2,6-dideoxyglucose; UDP-2-acetamido-4-amino-2,4,6-trideoxy-alpha-D-glucose; dTDP-4-acetamido-4,6-dideoxy-D-glucose; UDP-N-acetyl-D-mannosaminouronate; dTDP-D-fucose; dTDP-4-oxo-6-deoxy-D-glucose; dTDP-3-oxo-6-deoxy-D-glucose; dTDP-3-amino-3,6-dideoxy-D-glucose; UDP-N-acetyl-D-galactosaminuronic acid; CDP-4-dehydro-3,6-dideoxy-D-glucose epimer; CDP-ascarylose; UDP-2,3-diacetamido-2,3-dideoxy-alpha-D-glucuronate; UDP-2,3-diacetamido-2,3-dideoxy-alpha-D-mannuronate; UDP-2-acetamido-2,6-dideoxy-beta-L-arabino-hexos-4-ulose; dTDP-3-amino-3,6-dideoxy-alpha-D-galactopyranose; dTDP-3-dehydro-6-deoxy-alpha-D-galactopyranose; UDP-4-amino-4,6-dideoxy-N-acetyl-beta-L-altrosamine; UDP-2,4-bis(acetamido)-2,4,6-trideoxy-beta-L-altropyranose; 2,4-Bis(acetamido)-2,4,6-trideoxy-beta-L-altropyranose; Pseudaminic acid; CMP-pseudaminic acid; dTDP-3-acetamido-3,6-dideoxy-alpha-D-galactopyranose; UDP-2-acetamido-3-amino-2,3-dideoxy-alpha-D-glucuronate; UDP-2-acetamido-2-deoxy-alpha-D-ribo-hex-3-uluronate; dTDP-4-acetamido-4,6-dideoxy-alpha-D-galactose; GDP-4-dehydro-3,6-dideoxy-alpha-D-mannose; GDP-beta-L-colitose; GDP-4-amino-4,6-dideoxy-alpha-D-mannose; GDP-4-acetamido-4,6-dideoxy-alpha-D-mannose; dTDP-alpha-D-fucofuranose; UDP-2-acetamido-2,6-dideoxy-beta-L-talose; UDP-2-acetamido-2,6-dideoxy-beta-L-lyxo-4-hexulose; UDP-N-acetyl-beta-L-fucosamine; UDP-2-acetamido-2-deoxy-alpha-D-galacturonamide; UDP-2,3-dideoxy-2-acetamido-3-acetamidino-alpha-D-mannuronic acid; UDP-2-acetamido-4-(D-alanylamino)-2,4,6-trideoxy-alpha-D-glucopyranose; UDP-2-acetamido-4-(D-alanylamino)-2,4,6-trideoxy-alpha-D-mannopyranose; 2-Acetamido-4-(D-alanylamino)-2,4,6-trideoxy-D-mannopyranose; 5-N-Acetyl-7-N-(D-alanyl)-legionaminic acid; CMP-5-N-acetyl-7-N-(D-alanyl)-legionaminic acid; UDP-2,4-diacetamido-2,4,6-trideoxy-beta-L-idose; UDP-2,4-diacetamido-2,4,6-trideoxy-beta-L-gulose; 2,4-Diacetamido-2,4,6-trideoxy-beta-L-gulose; 5,7-Diacetamido-3,5,7,9-tetradeoxy-L-glycero-D-galacto-non-2-ulosonic acid; CMP-5,7-diacetamido-3,5,7,9-tetradeoxy-L-glycero-D-galacto-non-2-ulosonic acid; dTDP-3-acetamido-3,6-dideoxy-alpha-D-glucose; UDP-2-acetamido-2,6-dideoxy-beta-L-mannose; UDP-2-acetamido-2,6-dideoxy-beta-L-glucose; UDP-2-acetamido-2,6-dideoxy-alpha-D-galactose; UDP-2-acetamido-2,6-dideoxy-alpha-D-glucose; UDP-2,6-dideoxy-2-acetamidino-beta-L-galactose; UDP-4-amino-4,6-dideoxy-N-acetyl-beta-L-idosamine; GDP-N-formyl-alpha-D-perosamine; UDP-2-acetamido-4-amino-2,4,6-trideoxy-D-galactose; UDP-2-acetamido-2-deoxy-L-altruronic acid

The pathway described above: O-Antigen nucleotide sugar biosynthesis - Bacteroides fragilis NCTC 9343
KEGG pathway bfs00541
Class: Metabolism > Glycan biosynthesis and metabolism

The O-antigen is a repetitive glycan polymer with a repeat unit of two to six sugar residues, and comprises the outermost and immunogenic domain of the lipopolysaccharide (map00540). Most of the sugar residues are derived from nucleotide sugars and the genes for their biosynthesis seem to be well conserved among Gram-negative bacterial species. They include UDP-sugars synthesized from Glc-1P via UDP-Glc or from GlcNAc-1P via UDP-GlcNAc, GDP-sugars synthesized from Fru-6P via GDP-Man, and dTDP-sugars and CDP-sugars synthesized from Glc-1P via dTDP-Glc and CDP-Glc, respectively. CMP-sugars are also synthesized from UDP-GlcNAc. The O-antigen nucleotide sugar biosynthesis genes often form gene clusters with glycosyltransferase genes and other processing genes such as for translocation and polymerization.

Modules complete in this genome:
- CMP-KDO biosynthesis, ribulose-5P => CMP-KDO (M00063)
- dTDP-L-Rha biosynthesis, Glc-1P => dTDP-L-Rha (M00793)
- GDP-L-Fuc biosynthesis, GDP-Man => GDP-L-Fuc (M01016)
- UDP-ManNAcA biosynthesis, UDP-GlcNAc => UDP-ManNAcA (M01014)

Related pathways:
- Amino sugar and nucleotide sugar metabolism
